A KEGG organism pathway
Organism: Tessaracoccus flavescens (Prokaryotes > Bacteria > Actinomycetota > Tessaracoccus)
Derived from the reference map by orthology, which does not show that the pathway is active here.

Reaction sequence 1 (genes listed for only part of it):
1) Acetyl-CoA => Malonyl-CoA. ATP + Acetyl-CoA + HCO3- <=> ADP + Orthophosphate + Malonyl-CoA (R00742, EC 6.4.1.2). Catalysed by acetyl-CoA/propionyl-CoA/long-chain acyl-CoA carboxylase, biotin carboxylase, biotin carboxyl carrier protein: BW733_13430.
2) Malonyl-CoA => Malonyl-[acyl-carrier protein]. Malonyl-CoA + Acyl-carrier protein <=> CoA + Malonyl-[acyl-carrier protein] (R01626, EC 2.3.1.39). Catalysed by [acyl-carrier-protein] S-malonyltransferase: BW733_00240.
3) From the substrate of step 1: Acetyl-CoA => Acetyl-[acyl-carrier protein]. Reaction R01624. No gene is listed for this step.
4) Acetyl-[acyl-carrier protein] + Malonyl-[acyl-carrier protein] => Acetoacetyl-[acp]. Acetyl-[acyl-carrier protein] + Malonyl-[acyl-carrier protein] <=> Acetoacetyl-[acp] + CO2 + Acyl-carrier protein (R04355, EC 2.3.1.179). Catalysed by 3-oxoacyl-[acyl-carrier-protein] synthase II: BW733_00255.
Alternative to steps 3-4: Acetyl-CoA + Malonyl-[acyl-carrier protein] => Acetoacetyl-[acp]. Acetyl-CoA + Malonyl-[acyl-carrier protein] <=> Acetoacetyl-[acp] + CoA + CO2 (R10707, EC 2.3.1.180). Catalysed by 3-oxoacyl-[acyl-carrier-protein] synthase III: BW733_00245.

Further reactions:
Acetoacetyl-[acp] => (3R)-3-Hydroxybutanoyl-[acyl-carrier protein]. (3R)-3-Hydroxybutanoyl-[acyl-carrier protein] + NADP+ <=> Acetoacetyl-[acp] + NADPH + H+ (R04533, EC 1.1.1.100). Catalysed by 3-oxoacyl-[acyl-carrier protein] reductase: BW733_01650, BW733_04290, BW733_13020.
Butyryl-[acp] + Malonyl-[acyl-carrier protein] => 3-Oxohexanoyl-[acp]. Butyryl-[acp] + Malonyl-[acyl-carrier protein] <=> 3-Oxohexanoyl-[acp] + CO2 + Acyl-carrier protein (R04952, EC 2.3.1.179). Catalysed by 3-oxoacyl-[acyl-carrier-protein] synthase II: BW733_00255.
3-Oxohexanoyl-[acp] => (3R)-3-Hydroxyhexanoyl-[acyl-carrier protein]. (3R)-3-Hydroxyhexanoyl-[acyl-carrier protein] + NADP+ <=> 3-Oxohexanoyl-[acp] + NADPH + H+ (R04953, EC 1.1.1.100). Catalysed by 3-oxoacyl-[acyl-carrier protein] reductase: BW733_01650, BW733_04290, BW733_13020.
Hexanoyl-[acp] + Malonyl-[acyl-carrier protein] => 3-Oxooctanoyl-[acp]. Hexanoyl-[acp] + Malonyl-[acyl-carrier protein] <=> 3-Oxooctanoyl-[acp] + CO2 + Acyl-carrier protein (R04957, EC 2.3.1.179). Catalysed by 3-oxoacyl-[acyl-carrier-protein] synthase II: BW733_00255.
3-Oxooctanoyl-[acp] => (3R)-3-Hydroxyoctanoyl-[acyl-carrier protein]. (3R)-3-Hydroxyoctanoyl-[acyl-carrier protein] + NADP+ <=> 3-Oxooctanoyl-[acp] + NADPH + H+ (R04536, EC 1.1.1.100). Catalysed by 3-oxoacyl-[acyl-carrier protein] reductase: BW733_01650, BW733_04290, BW733_13020.
Octanoyl-[acp] + Malonyl-[acyl-carrier protein] => 3-Oxodecanoyl-[acp]. Octanoyl-[acp] + Malonyl-[acyl-carrier protein] <=> 3-Oxodecanoyl-[acp] + CO2 + Acyl-carrier protein (R04960, EC 2.3.1.179). Catalysed by 3-oxoacyl-[acyl-carrier-protein] synthase II: BW733_00255.
3-Oxodecanoyl-[acp] => (3R)-3-Hydroxydecanoyl-[acyl-carrier protein]. (3R)-3-Hydroxydecanoyl-[acyl-carrier protein] + NADP+ <=> 3-Oxodecanoyl-[acp] + NADPH (R04534, EC 1.1.1.100). Catalysed by 3-oxoacyl-[acyl-carrier protein] reductase: BW733_01650, BW733_04290, BW733_13020.
Decanoyl-[acp] + Malonyl-[acyl-carrier protein] => 3-Oxododecanoyl-[acp]. Decanoyl-[acp] + Malonyl-[acyl-carrier protein] <=> 3-Oxododecanoyl-[acp] + CO2 + Acyl-carrier protein (R04963, EC 2.3.1.179). Catalysed by 3-oxoacyl-[acyl-carrier-protein] synthase II: BW733_00255.
3-Oxododecanoyl-[acp] => (3R)-3-Hydroxydodecanoyl-[acyl-carrier protein]. (3R)-3-Hydroxydodecanoyl-[acyl-carrier protein] + NADP+ <=> 3-Oxododecanoyl-[acp] + NADPH + H+ (R04964, EC 1.1.1.100). Catalysed by 3-oxoacyl-[acyl-carrier protein] reductase: BW733_01650, BW733_04290, BW733_13020.
Dodecanoyl-[acyl-carrier protein] + Malonyl-[acyl-carrier protein] => 3-Oxotetradecanoyl-[acp]. Dodecanoyl-[acyl-carrier protein] + Malonyl-[acyl-carrier protein] <=> 3-Oxotetradecanoyl-[acp] + CO2 + Acyl-carrier protein (R04726, EC 2.3.1.179). Catalysed by 3-oxoacyl-[acyl-carrier-protein] synthase II: BW733_00255.
3-Oxotetradecanoyl-[acp] => (3R)-3-Hydroxytetradecanoyl-[acyl-carrier protein]. (3R)-3-Hydroxytetradecanoyl-[acyl-carrier protein] + NADP+ <=> 3-Oxotetradecanoyl-[acp] + NADPH + H+ (R04566, EC 1.1.1.100). Catalysed by 3-oxoacyl-[acyl-carrier protein] reductase: BW733_01650, BW733_04290, BW733_13020.
Tetradecanoyl-[acp] + Malonyl-[acyl-carrier protein] => 3-Oxohexadecanoyl-[acp]. Tetradecanoyl-[acp] + Malonyl-[acyl-carrier protein] <=> 3-Oxohexadecanoyl-[acp] + CO2 + Acyl-carrier protein (R04968, EC 2.3.1.179). Catalysed by 3-oxoacyl-[acyl-carrier-protein] synthase II: BW733_00255.
3-Oxohexadecanoyl-[acp] => (3R)-3-Hydroxypalmitoyl-[acyl-carrier protein]. (3R)-3-Hydroxypalmitoyl-[acyl-carrier protein] + NADP+ <=> 3-Oxohexadecanoyl-[acp] + NADPH + H+ (R04543, EC 1.1.1.100). Catalysed by 3-oxoacyl-[acyl-carrier protein] reductase: BW733_01650, BW733_04290, BW733_13020.
Palmitoyl-CoA => trans-Hexadec-2-enoyl-CoA. Palmitoyl-CoA + FAD <=> trans-Hexadec-2-enoyl-CoA + FADH2 (R01279, EC 1.3.3.6). Catalysed by acyl-CoA oxidase: BW733_04305.
Tetradecanoyl-CoA => trans-Tetradec-2-enoyl-CoA. Tetradecanoyl-CoA + FAD <=> trans-Tetradec-2-enoyl-CoA + FADH2 (R03990, EC 1.3.3.6). Catalysed by acyl-CoA oxidase: BW733_04305.
Lauroyl-CoA => 2-trans-Dodecenoyl-CoA. Lauroyl-CoA + FAD <=> 2-trans-Dodecenoyl-CoA + FADH2 (R03857, EC 1.3.3.6). Catalysed by acyl-CoA oxidase: BW733_04305.
Decanoyl-CoA => trans-Dec-2-enoyl-CoA. Decanoyl-CoA + FAD <=> trans-Dec-2-enoyl-CoA + FADH2 (R04754, EC 1.3.3.6). Catalysed by acyl-CoA oxidase: BW733_04305.
Octanoyl-CoA => trans-Oct-2-enoyl-CoA. Octanoyl-CoA + FAD <=> trans-Oct-2-enoyl-CoA + FADH2 (R03777, EC 1.3.3.6). Catalysed by acyl-CoA oxidase: BW733_04305.
Hexanoyl-CoA => trans-Hex-2-enoyl-CoA. Hexanoyl-CoA + FAD <=> trans-Hex-2-enoyl-CoA + FADH2 (R04751, EC 1.3.3.6). Catalysed by acyl-CoA oxidase: BW733_04305.
3-Oxohexanoyl-CoA <=> Butanoyl-CoA + Acetyl-CoA. Acetyl-CoA + Butanoyl-CoA <=> CoA + 3-Oxohexanoyl-CoA (R01177, EC 2.3.1.9). Catalysed by acetyl-CoA C-acetyltransferase: BW733_04295.
Butanoyl-CoA <=> Crotonoyl-CoA. Butanoyl-CoA + FAD <=> FADH2 + Crotonoyl-CoA (R01175, EC 1.3.3.6). Catalysed by acyl-CoA oxidase: BW733_04305.
Acetoacetyl-CoA <=> Acetyl-CoA. 2 Acetyl-CoA <=> CoA + Acetoacetyl-CoA (R00238, EC 2.3.1.9). Catalysed by acetyl-CoA C-acetyltransferase: BW733_04295.
(6Z,9Z,12Z,15Z,18Z,21Z)-Tetracosahexaenoyl-CoA => (2E,6Z,9Z,12Z,15Z,18Z,21Z)-Tetracosaheptaenoyl-CoA. (6Z,9Z,12Z,15Z,18Z,21Z)-Tetracosahexaenoyl-CoA + Oxygen <=> (2E,6Z,9Z,12Z,15Z,18Z,21Z)-Tetracosaheptaenoyl-CoA + Hydrogen peroxide (R07934, EC 1.3.3.6). Catalysed by acyl-CoA oxidase: BW733_04305.
(6Z,9Z,12Z,15Z,18Z)-Tetracosapentaenoyl-CoA => (2E,6Z,9Z,12Z,15Z,18Z)-Tetracosahexaenoyl-CoA. (6Z,9Z,12Z,15Z,18Z)-Tetracosapentaenoyl-CoA + Oxygen <=> (2E,6Z,9Z,12Z,15Z,18Z)-Tetracosahexaenoyl-CoA + Hydrogen peroxide (R07950, EC 1.3.3.6). Catalysed by acyl-CoA oxidase: BW733_04305.
Hexadecanoic acid => Palmitoyl-CoA. ATP + Hexadecanoic acid + CoA <=> AMP + Palmitoyl-CoA + Diphosphate (R01280, EC 6.2.1.3). Catalysed by long-chain-fatty-acid---CoA ligase: BW733_06795, BW733_09295, BW733_14015.
Hexadecanoyl-[acp] => 3-Oxostearoyl-[acp]. Hexadecanoyl-[acp] + Malonyl-[acyl-carrier protein] <=> 3-Oxostearoyl-[acp] + Acyl-carrier protein + CO2 (R07762, EC 2.3.1.179). Catalysed by 3-oxoacyl-[acyl-carrier-protein] synthase II: BW733_00255.
3-Oxostearoyl-[acp] => (3R)-3-Hydroxyoctadecanoyl-[acyl-carrier protein]. 3-Oxostearoyl-[acp] + NADPH + H+ <=> (3R)-3-Hydroxyoctadecanoyl-[acyl-carrier protein] + NADP+ (R07763, EC 1.1.1.100). Catalysed by 3-oxoacyl-[acyl-carrier protein] reductase: BW733_01650, BW733_04290, BW733_13020.

This pathway is Fatty acid metabolism - Tessaracoccus flavescens.
KEGG pathway tfa01212
Class: Pathway map

Modules complete in this genome:
beta-Oxidation, acyl-CoA synthesis (M00086)
